Tryptophan metabolism - Afipia carboxidovorans OM5 (Mississippi)
KEGG pathway oca00380
Organism: Afipia carboxidovorans OM5 (Mississippi) (Prokaryotes > Bacteria > Alphaproteobacteria > Afipia)
The steps and any description are KEGG's general ones. This genome's genes are matched to them by orthology.
Class: Metabolism > Amino acid metabolism

Reactions:
L-Formylkynurenine => L-Kynurenine. L-Formylkynurenine + H2O <=> Formate + L-Kynurenine (R01959, EC 3.5.1.9). Catalysed by arylformamidase: OCAR_6853, OCAR_4970.
3-Hydroxyanthranilate => Cinnavalininate. 2 3-Hydroxyanthranilate + 4 Oxygen <=> Cinnavalininate + 2 Superoxide + 2 Hydrogen peroxide + 2 H+ (R02670, EC 1.11.1.6). Catalysed by catalase: OCAR_4500.
Indole-3-acetaldehyde => Indole-3-acetate. Indole-3-acetaldehyde + NAD+ + H2O <=> Indole-3-acetate + NADH + H+ (R02678, EC 1.2.1.3). Catalysed by aldehyde dehydrogenase (NAD+): OCAR_5100.
(Indol-3-yl)acetamide => Indole-3-acetate. (Indol-3-yl)acetamide + H2O <=> Indole-3-acetate + Ammonia (R03096, EC 3.5.1.4). Catalysed by amidase: OCAR_4104.
3-Indoleacetonitrile => Indole-3-acetate. 3-Indoleacetonitrile + 2 H2O <=> Indole-3-acetate + Ammonia (R03093, EC 3.5.5.1). Catalysed by nitrilase: OCAR_6805.
Formylanthranilate => Anthranilate. Formylanthranilate + H2O <=> Formate + Anthranilate (R00988, EC 3.5.1.9). Catalysed by arylformamidase: OCAR_6853, OCAR_4970.
3-Hydroxykynurenamine => 4,8-Dihydroxyquinoline. 3-Hydroxykynurenamine + Oxygen <=> 4,8-Dihydroxyquinoline + Ammonia + Hydrogen peroxide (R04907, EC 1.4.3.4). Catalysed by monoamine oxidase: OCAR_4306.
2-Oxoadipate => Glutaryl-CoA. 2-Oxoadipate + CoA + NAD+ <=> Glutaryl-CoA + CO2 + NADH + H+ (R01933, EC 1.2.1.-). Catalysed by dihydrolipoyl dehydrogenase: lpdA (OCAR_6281), lpdA (OCAR_4585); 2-oxoglutarate dehydrogenase E2 component (dihydrolipoamide succinyltransferase): sucB (OCAR_4583).
Glutaryl-CoA => Crotonoyl-CoA. Glutaryl-CoA + Electron-transferring flavoprotein <=> Crotonoyl-CoA + Reduced electron-transferring flavoprotein + CO2 (R02488, EC 1.3.8.6). Catalysed by glutaryl-CoA dehydrogenase: OCAR_6920.
Crotonoyl-CoA => (S)-3-Hydroxybutanoyl-CoA. (S)-3-Hydroxybutanoyl-CoA <=> Crotonoyl-CoA + H2O (R03026, EC 4.2.1.17). Catalysed by 3-hydroxyacyl-CoA dehydrogenase / enoyl-CoA hydratase / 3-hydroxybutyryl-CoA epimerase: OCAR_5223.
(S)-3-Hydroxybutanoyl-CoA => Acetoacetyl-CoA. (S)-3-Hydroxybutanoyl-CoA + NAD+ <=> Acetoacetyl-CoA + NADH + H+ (R01975, EC 1.1.1.35). Catalysed by 3-hydroxyacyl-CoA dehydrogenase / enoyl-CoA hydratase / 3-hydroxybutyryl-CoA epimerase: OCAR_5223.
Acetoacetyl-CoA => Acetyl-CoA. 2 Acetyl-CoA <=> CoA + Acetoacetyl-CoA (R00238, EC 2.3.1.16, 2.3.1.9). Catalysed by acetyl-CoA C-acetyltransferase: OCAR_4107, OCAR_4991, OCAR_5222, OCAR_7442.
5-Hydroxy-N-formylkynurenine => 5-Hydroxykynurenine. 5-Hydroxy-N-formylkynurenine + H2O <=> 5-Hydroxykynurenine + Formate (R04911, EC 3.5.1.9). Catalysed by arylformamidase: OCAR_6853, OCAR_4970.
5-Hydroxykynurenamine => 4,6-Dihydroxyquinoline. 5-Hydroxykynurenamine + H2O + Oxygen <=> 4,6-Dihydroxyquinoline + Ammonia + Hydrogen peroxide + H2O (R04908, EC 1.4.3.4). Catalysed by monoamine oxidase: OCAR_4306.
Serotonin => 5-Hydroxyindoleacetaldehyde. Serotonin + H2O + Oxygen <=> 5-Hydroxyindoleacetaldehyde + Ammonia + Hydrogen peroxide (R02908, EC 1.4.3.4). Catalysed by monoamine oxidase: OCAR_4306.
5-Hydroxyindoleacetaldehyde => 5-Hydroxyindoleacetate. 5-Hydroxyindoleacetaldehyde + NAD+ + H2O <=> 5-Hydroxyindoleacetate + H+ + NADH (R04903, EC 1.2.1.3). Catalysed by aldehyde dehydrogenase (NAD+): OCAR_5100.
Tryptamine => Indole-3-acetaldehyde. Tryptamine + H2O + Oxygen <=> Indole-3-acetaldehyde + Ammonia + Hydrogen peroxide (R02173, EC 1.4.3.4). Catalysed by monoamine oxidase: OCAR_4306.
